MEint10152_SEED_model (celawson87/reverseEcology): Glycine, serine and threonine metabolism
Organism: an organism or community that the file does not name
16 reactions and 19 genes.
The model file names no subsystems; reactions are grouped by the subsystem or pathway that their identifiers have in BiGG, VMH, KEGG or MetaCyc, so a group may be only a fragment of its pathway.

1. L-Homoserine:NADP+ oxidoreductase, EC 1.1.1.3
   NADP + L-Homoserine ⇌ H+ + L-Aspartate4-semialdehyde + NADPH  (cytosol_0)
   Genes: MEint10152_CDS_955

2. L-Homoserine:NAD+ oxidoreductase, EC 1.1.1.3
   NAD + L-Homoserine ⇌ H+ + L-Aspartate4-semialdehyde + NADH  (cytosol_0)
   Genes: MEint10152_CDS_955

3. L-Cystathionine Lysteine-lyase (deaminating), EC 4.4.1.1
   H2O + Cystathionine → L-Cysteine + NH3 + 2-Oxobutyrate  (cytosol_0)
   Genes: MEint10152_CDS_274

4. ATP:L-homoserine O-phosphotransferase, EC 2.7.1.39
   ATP + L-Homoserine ⇌ O-Phospho-L-homoserine + ADP  (cytosol_0)
   Genes: MEint10152_CDS_953

5. O-Phospho-L-homoserine phospho-lyase (adding water), EC 4.2.99.2
   H2O + O-Phospho-L-homoserine → L-Threonine + H+ + Phosphate  (cytosol_0)
   Genes: MEint10152_CDS_954

6. L-threonine ammonia-lyase, EC 4.3.1.19
   L-Threonine → NH3 + 2-Oxobutyrate  (cytosol_0)
   Genes: MEint10152_CDS_1307

7. ATP:L-aspartate 4-phosphotransferase, EC 2.7.2.4
   H+ + ATP + L-Aspartate ⇌ 4-Phospho-L-aspartate + ADP  (cytosol_0)
   Genes: MEint10152_CDS_1281

8. L-Aspartate-4-semialdehyde:NADP+ oxidoreductase (phosphorylating), EC 1.2.1.11
   4-Phospho-L-aspartate + NADPH → NADP + L-Aspartate4-semialdehyde + Phosphate  (cytosol_0)
   Genes: MEint10152_CDS_1280

9. ATP:(R)-glycerate 3-phosphotransferase, EC 2.7.1.31
   ATP + Glycerate ⇌ 3-Phosphoglycerate + ADP  (cytosol_0)
   Genes: MEint10152_CDS_1699

10. 3-Phospho-D-glycerate:NAD+ 2-oxidoreductase, EC 1.1.1.95
   NAD + 3-Phosphoglycerate ⇌ H+ + NADH + 3-Phosphonooxypyruvate  (cytosol_0)
   Genes: MEint10152_CDS_1389 or MEint10152_CDS_1072

11. dihydrolipoylprotein:NAD+ oxidoreductase, EC 1.8.1.4
   NAD + Dihydrolipolprotein ⇌ H+ + NADH + Lipoylprotein  (cytosol_0)
   Genes: MEint10152_CDS_1416

12. L-O-Phosphoserine phosphohydrolase, EC 3.1.3.3
   phosphoserine + H2O → H+ + Phosphate + L-Serine  (cytosol_0)
   Genes: MEint10152_CDS_1863 or MEint10152_CDS_1543 or MEint10152_CDS_144

13. L-Serine hydro-lyase (adding indoleglycerol-phosphate), EC 4.2.1.20
   Indoleglycerol phosphate + L-Serine → L-Tryptophan + Glyceraldehyde3-phosphate + H2O  (cytosol_0)
   Genes: MEint10152_CDS_741 and MEint10152_CDS_740

14. choline dehydrogenase, EC 1.1.1.1
   NAD + Choline ⇌ H+ + NADH + Betaine aldehyde  (cytosol_0)
   Genes: MEint10152_CDS_444 or MEint10152_CDS_1953

15. p-cumic alcohol:NAD+ oxidoreductase, EC 1.2.1.8
   H2O + NAD + Betaine aldehyde → 2 H+ + BET + NADH  (cytosol_0)
   Genes: MEint10152_CDS_1487

16. p-Cumic alcohol:NADP+ oxidoreductase, EC 1.2.1.8
   NADP + H2O + Betaine aldehyde → 2 H+ + BET + NADPH  (cytosol_0)
   Genes: MEint10152_CDS_1487